AGORA2 Porphyromonas gingivalis ATCC 33277: Pentose phosphate pathway
Organism: Porphyromonas gingivalis ATCC 33277
11 reactions and 17 genes.
Reactions are grouped by the subsystem they have in other AGORA2 strains.

reaction | equation | compartment | EC | gene rule | PMID
FBA3: Sedoheptulose 1,7-bisphosphate D-glyceraldehyde-3-phosphate-lyase | Sedoheptulose 1,7-bisphosphate ⇌ Dihydroxyacetone phosphate + D-Erythrose 4-phosphate | cytoplasm | 4.1.2.13 | CF001_RS18830 | -
TALA: Transaldolase | Glyceraldehyde 3-phosphate + Sedoheptulose 7-phosphate ⇌ D-Erythrose 4-phosphate + D-Fructose 6-phosphate | cytoplasm | 2.2.1.2 | 431947.7.330_41.peg | -
TKT2: Transketolase | D-Erythrose 4-phosphate + D-xylulose 5-phosphate(2-) ⇌ D-Fructose 6-phosphate + Glyceraldehyde 3-phosphate | cytoplasm | 2.2.1.1 | 431947.7.1664_42.peg | -
DRPAr: 2-Deoxy-D-ribose-5-phosphate acetaldehyde-lyase | 2-deoxy-D-ribose 5-phosphate(2-) ⇌ Acetaldehyde + Glyceraldehyde 3-phosphate | cytoplasm | 4.1.2.4 | CF001_RS20055 or deoC | -
TDPGAT: D-xylulose-5-phosphate:thiamin diphosphate glycolaldehydetransferase | H+ + Thiamine diphosphate + D-xylulose 5-phosphate(2-) ⇌ alpha,beta-Dihydroxyethyl-ThDP + Glyceraldehyde 3-phosphate | cytoplasm | - | dxs | -
TKT1: Transketolase | alpha-D-Ribose 5-phosphate + D-xylulose 5-phosphate(2-) ⇌ Glyceraldehyde 3-phosphate + Sedoheptulose 7-phosphate | cytoplasm | 2.2.1.1 | 431947.7.1664_42.peg | -
PPM: Phosphopentomutase | alpha-D-Ribose 1-phosphate ⇌ alpha-D-Ribose 5-phosphate | cytoplasm | 5.4.2.-, 5.4.2.2, 5.4.2.7 | CF001_RS18410 or CF001_RS16045 or kamA | -
PRPPS: Phosphoribosylpyrophosphate Synthetase | ATP + alpha-D-Ribose 5-phosphate ⇌ AMP + H+ + 5-Phospho-alpha-D-ribose 1-diphosphate | cytoplasm | 2.7.6.1 | PGN_RS00700 or CF001_RS10750 | -
RPI: Ribose-5-Phosphate Isomerase | alpha-D-Ribose 5-phosphate ⇌ D-ribulose 5-phosphate(2-) | cytoplasm | 5.3.1.6 | CF001_RS18795 or rpiB | -
RPE: Ribulose 5-Phosphate 3-Epimerase | D-ribulose 5-phosphate(2-) ⇌ D-xylulose 5-phosphate(2-) | cytoplasm | 5.1.3.1 | rpe or CF001_RS12640 or CF001_RS12780 or rfbC | -
r0570: 2-Deoxy-D-Ribose 1-Phosphate 1, 5-Phosphomutase Ec:5.4.2.7 | 2-Deoxy-D-ribose 1-phosphate ⇌ 2-deoxy-D-ribose 5-phosphate(2-) | cytoplasm | 5.4.2.7 | kamA or CF001_RS16045 | -